# Ribosome biogenesis in eukaryotes - Alteromonas macleodii Balearic Sea AD45
KEGG pathway amb03008
Organism: Alteromonas macleodii Balearic Sea AD45 (Prokaryotes > Bacteria > other Gammaproteobacteria > Alteromonas)
The steps and any description are KEGG's general ones. This genome's genes are matched to them by orthology.
Class: Genetic Information Processing > Translation

## Genes
rnc (AMBAS45_13030): ribonuclease III [K03685; EC 3.1.26.3]
AMBAS45_02205: oligoribonuclease [K13288; EC 3.1.-.-]
